Beta oxidation of di-unsaturated fatty acids (n-6) (mitochondrial) in Homo sapiens
Subsystem of ecModel_batch (SysBioChalmers/EnzymeConstrained_humanModels), a genome-scale metabolic model of Homo sapiens. It holds 42 reactions and 15 genes.

- FAD + linoleoyl-CoA => pmet_HMR_3275 in the mitochondria. (arm), encoded by ACADVL or ACADM or ACAD9.
- 6.825e-06 prot_P49748 [extracellular] + pmet_HMR_3275 [mitochondria] => FADH2 [mitochondria] + trans,cis,cis-2,9,12-octadecatrienoyl-CoA [mitochondria]. (No1), encoded by ACADVL.
- H2O [mitochondria] + trans,cis,cis-2,9,12-octadecatrienoyl-CoA [mitochondria] + 4.9017e-08 prot_P30084 [extracellular] + 4.9017e-08 prot_P40939 [extracellular] + 4.9017e-08 prot_Q08426 [extracellular] => (3S)-3-hydroxylinoleoyl-CoA [mitochondria]. (No1), encoded by HADHA and EHHADH and ECHS1.
- (3S)-3-hydroxylinoleoyl-CoA [mitochondria] + NAD+ [mitochondria] + 1.5288e-07 prot_P40939 [extracellular] + 1.5288e-07 prot_Q16836 [extracellular] + 1.5288e-07 prot_Q99714 [extracellular] => 3-oxolinoleoyl-CoA [mitochondria] + H+ [mitochondria] + NADH [mitochondria]. (No1), encoded by HSD17B10 and HADHA and HADH.
- 3-oxolinoleoyl-CoA [mitochondria] + CoA [mitochondria] + 1.8769e-05 prot_P40939 [extracellular] + 1.8769e-05 prot_P42765 [extracellular] + 1.8769e-05 prot_P55084 [extracellular] => acetyl-CoA [mitochondria] + cis,cis-palmito-7,10-dienoyl-CoA [mitochondria]. (No1), encoded by HADHA and HADHB and ACAA2.
- cis,cis-palmito-7,10-dienoyl-CoA + FAD => pmet_HMR_3280 in the mitochondria. (arm), encoded by ACADVL or ACADM or ACAD9.
- 6.825e-06 prot_P49748 [extracellular] + pmet_HMR_3280 [mitochondria] => FADH2 [mitochondria] + trans,cis,cis-2,7,10-hexadecatrienoyl-CoA [mitochondria]. (No1), encoded by ACADVL.
- H2O [mitochondria] + trans,cis,cis-2,7,10-hexadecatrienoyl-CoA [mitochondria] + 4.9017e-08 prot_P30084 [extracellular] + 4.9017e-08 prot_P40939 [extracellular] + 4.9017e-08 prot_Q08426 [extracellular] => (3S)-3-hydroxy-cis,cis-palmito-7,10-dienoyl-CoA [mitochondria]. (No1), encoded by HADHA and EHHADH and ECHS1.
- (3S)-3-hydroxy-cis,cis-palmito-7,10-dienoyl-CoA [mitochondria] + NAD+ [mitochondria] + 1.5288e-07 prot_P40939 [extracellular] + 1.5288e-07 prot_Q16836 [extracellular] + 1.5288e-07 prot_Q99714 [extracellular] => 3-oxo-cis,cis-7,10-hexadecadienoyl-CoA [mitochondria] + H+ [mitochondria] + NADH [mitochondria]. (No1), encoded by HSD17B10 and HADHA and HADH.
- 3-oxo-cis,cis-7,10-hexadecadienoyl-CoA [mitochondria] + CoA [mitochondria] + 1.8769e-05 prot_P40939 [extracellular] + 1.8769e-05 prot_P42765 [extracellular] + 1.8769e-05 prot_P55084 [extracellular] => acetyl-CoA [mitochondria] + cis,cis-myristo-5,8-dienoyl-CoA [mitochondria]. (No1), encoded by HADHA and HADHB and ACAA2.
- cis,cis-myristo-5,8-dienoyl-CoA + FAD => pmet_HMR_3284 in the mitochondria. (arm), encoded by ACADVL or ACADM or ACAD9.
- 6.825e-06 prot_P49748 [extracellular] + pmet_HMR_3284 [mitochondria] => FADH2 [mitochondria] + trans-2-cis,cis-5,8-tetradecatrienoyl-CoA [mitochondria]. (No1), encoded by ACADVL.
- H2O [mitochondria] + trans-2-cis,cis-5,8-tetradecatrienoyl-CoA [mitochondria] + 4.9017e-08 prot_P30084 [extracellular] + 4.9017e-08 prot_P40939 [extracellular] + 4.9017e-08 prot_Q08426 [extracellular] => 3(S)-hydroxy-(5Z,8Z)-tetradecadienoyl-CoA [mitochondria]. (No1), encoded by HADHA and EHHADH and ECHS1.
- 3(S)-hydroxy-(5Z,8Z)-tetradecadienoyl-CoA [mitochondria] + NAD+ [mitochondria] + 1.5288e-07 prot_P40939 [extracellular] + 1.5288e-07 prot_Q16836 [extracellular] + 1.5288e-07 prot_Q99714 [extracellular] => 3-oxo-cis,cis-5,8-tetradecadienoyl-CoA [mitochondria] + H+ [mitochondria] + NADH [mitochondria]. (No1), encoded by HSD17B10 and HADHA and HADH.
- 3-oxo-cis,cis-5,8-tetradecadienoyl-CoA [mitochondria] + CoA [mitochondria] + 1.8769e-05 prot_P40939 [extracellular] + 1.8769e-05 prot_P42765 [extracellular] + 1.8769e-05 prot_P55084 [extracellular] => acetyl-CoA [mitochondria] + cis,cis-3,6-dodecadienoyl-CoA [mitochondria]. (No1), encoded by HADHA and HADHB and ACAA2.
- cis,cis-3,6-dodecadienoyl-CoA => pmet_HMR_3288 in the mitochondria. (arm), encoded by ECH1 or EHHADH or ECI1 or ECI2.
- 5.6805e-08 prot_Q13011 [extracellular] + pmet_HMR_3288 [mitochondria] => trans,cis-lauro-2,6-dienoyl-CoA [mitochondria]. (No1), encoded by ECH1.
- H2O [mitochondria] + trans,cis-lauro-2,6-dienoyl-CoA [mitochondria] + 4.9017e-08 prot_P30084 [extracellular] + 4.9017e-08 prot_P40939 [extracellular] + 4.9017e-08 prot_Q08426 [extracellular] => (3S)-3-hydroxydodec-cis-6-enoyl-CoA [mitochondria]. (No1), encoded by HADHA and EHHADH and ECHS1.
- (3S)-3-hydroxydodec-cis-6-enoyl-CoA [mitochondria] + NAD+ [mitochondria] + 1.5288e-07 prot_P40939 [extracellular] + 1.5288e-07 prot_Q16836 [extracellular] + 1.5288e-07 prot_Q99714 [extracellular] => 3-oxolaur-6-cis-enoyl-CoA [mitochondria] + H+ [mitochondria] + NADH [mitochondria]. (No1), encoded by HSD17B10 and HADHA and HADH.
- 3-oxolaur-6-cis-enoyl-CoA [mitochondria] + CoA [mitochondria] + 1.8769e-05 prot_P40939 [extracellular] + 1.8769e-05 prot_P42765 [extracellular] + 1.8769e-05 prot_P55084 [extracellular] => 4-cis-decenoyl-CoA [mitochondria] + acetyl-CoA [mitochondria]. (No1), encoded by HADHA and HADHB and ACAA2.
- 4-cis-decenoyl-CoA + FAD => pmet_HMR_3294 in the mitochondria. (arm), encoded by ACADVL or ACADM or ACAD9.
- 6.825e-06 prot_P49748 [extracellular] + pmet_HMR_3294 [mitochondria] => 2-trans-4-cis-decadienoyl-CoA [mitochondria] + FADH2 [mitochondria]. (No1), encoded by ACADVL.
- 2-trans-4-cis-decadienoyl-CoA + H+ + NADH => pmet_HMR_3296 in the mitochondria. (arm), encoded by DECR1 or DECR2.
- 6.4094e-05 prot_Q16698 [extracellular] + pmet_HMR_3296 [mitochondria] => NAD+ [mitochondria] + trans-3-decenoyl-CoA [mitochondria]. (No1), encoded by DECR1.
- trans-3-decenoyl-CoA => pmet_HMR_3298_REV in the mitochondria. (reversible) (arm), encoded by ECI1 or ECI2.
- 1.0175e-05 prot_P42126 [extracellular] + pmet_HMR_3298_REV [mitochondria] => (2E)-decenoyl-CoA [mitochondria]. (reversible) (No1), encoded by ECI1.
- (2E)-decenoyl-CoA => pmet_HMR_3298 in the mitochondria. (arm), encoded by ECI1 or ECI2.
- 1.0175e-05 prot_P42126 [extracellular] + pmet_HMR_3298 [mitochondria] => trans-3-decenoyl-CoA [mitochondria]. (No1), encoded by ECI1.
- 1.0175e-05 prot_O75521 [extracellular] + pmet_HMR_3298 [mitochondria] => trans-3-decenoyl-CoA [mitochondria]. (No2), encoded by ECI2.
- 1.0175e-05 prot_O75521 [extracellular] + pmet_HMR_3298_REV [mitochondria] => (2E)-decenoyl-CoA [mitochondria]. (reversible) (No2), encoded by ECI2.
- 6.4094e-05 prot_Q9NUI1 [extracellular] + pmet_HMR_3296 [mitochondria] => NAD+ [mitochondria] + trans-3-decenoyl-CoA [mitochondria]. (No2), encoded by DECR2.
- 1.4468e-05 prot_P11310 [extracellular] + pmet_HMR_3294 [mitochondria] => 2-trans-4-cis-decadienoyl-CoA [mitochondria] + FADH2 [mitochondria]. (No2), encoded by ACADM.
- 2.8637e-08 prot_Q9H845 [extracellular] + pmet_HMR_3294 [mitochondria] => 2-trans-4-cis-decadienoyl-CoA [mitochondria] + FADH2 [mitochondria]. (No3), encoded by ACAD9.
- 1.5288e-07 prot_Q08426 [extracellular] + pmet_HMR_3288 [mitochondria] => trans,cis-lauro-2,6-dienoyl-CoA [mitochondria]. (No2), encoded by EHHADH.
- 1.0175e-05 prot_P42126 [extracellular] + pmet_HMR_3288 [mitochondria] => trans,cis-lauro-2,6-dienoyl-CoA [mitochondria]. (No3), encoded by ECI1.
- 1.0175e-05 prot_O75521 [extracellular] + pmet_HMR_3288 [mitochondria] => trans,cis-lauro-2,6-dienoyl-CoA [mitochondria]. (No4), encoded by ECI2.
- 1.4468e-05 prot_P11310 [extracellular] + pmet_HMR_3284 [mitochondria] => FADH2 [mitochondria] + trans-2-cis,cis-5,8-tetradecatrienoyl-CoA [mitochondria]. (No2), encoded by ACADM.
- 2.8637e-08 prot_Q9H845 [extracellular] + pmet_HMR_3284 [mitochondria] => FADH2 [mitochondria] + trans-2-cis,cis-5,8-tetradecatrienoyl-CoA [mitochondria]. (No3), encoded by ACAD9.
- 1.4468e-05 prot_P11310 [extracellular] + pmet_HMR_3280 [mitochondria] => FADH2 [mitochondria] + trans,cis,cis-2,7,10-hexadecatrienoyl-CoA [mitochondria]. (No2), encoded by ACADM.
- 2.8637e-08 prot_Q9H845 [extracellular] + pmet_HMR_3280 [mitochondria] => FADH2 [mitochondria] + trans,cis,cis-2,7,10-hexadecatrienoyl-CoA [mitochondria]. (No3), encoded by ACAD9.
- 1.4468e-05 prot_P11310 [extracellular] + pmet_HMR_3275 [mitochondria] => FADH2 [mitochondria] + trans,cis,cis-2,9,12-octadecatrienoyl-CoA [mitochondria]. (No2), encoded by ACADM.
- 2.8637e-08 prot_Q9H845 [extracellular] + pmet_HMR_3275 [mitochondria] => FADH2 [mitochondria] + trans,cis,cis-2,9,12-octadecatrienoyl-CoA [mitochondria]. (No3), encoded by ACAD9.

Genes: ACADVL, ACADM, ACAD9, HADHA, EHHADH, ECHS1, HSD17B10, HADH, HADHB, ACAA2, ECH1, ECI1, ECI2, DECR1, DECR2